Exchange and demand reactions in an organism or community that the file does not name
Subsystem of lane122s000520_bin.1.p (franciscozorrilla/soil_auxo), a genome-scale metabolic model of an organism or community that the file does not name. It holds 201 reactions.

Boundary reactions, cytosol, leaves the system: 2-Octaprenyl-6-hydroxyphenol; Molybdate; Siroheme.

Boundary reactions, extracellular space, both ways: 2,5-diketo-D-gluconate; 2-Dehydro-D-gluconate; 2-Phosphoglycolate; 3 Hydroxyphenylacetic acid C8H8O3; 3-Methylbutanoic acid; 4-Aminobutanal; 4-Amino-5-hydroxymethyl-2-methylpyrimidine; 4-Hydroxybenzaldehyde; 4-Hydroxybenzoate; 4-Hydroxyphenylacetate; Trans 4 Hydroxy L proline; 5'-deoxyribose; L-alanine-D-glutamate-meso-2,6-diaminoheptanedioate; L-alanine-D-glutamate; L-Cysteate; 4-aminobenzoate-glutamate; Acetate; Acetaldehyde; N-Acetyl-D-glucosamine; N-Acetyl-L-glutamate; N-Acetyl-D-mannosamine; O-Acetyl-L-serine; R Acetoin; 2-Oxoglutarate; D-Alanine; L-Alanine; D-Alanyl-D-alanine; Alginate 4 units of acetylated D mannuronate and one unit ofL guluronate; N-Acetyl-D-glucosamine(anhydrous)N-Acetylmuramic acid; L-Arabinose; Arbutin 6-phosphate; Arbutin; L-Arginine; Arsenite; Arsenate; Biotin; Butyrate (n-C4:0); Butanesulfonate; Butanesulfonate; Benzoate; Calcium; Cys Gly; Choline; Choline sulfate; N,N'-diacetylchitobiose; Chloride; CO2; Carbon monoxide; Coenzyme A; Co2+; L-Carnitine; Creatinine; Crotonobetaine; Copper; Cu+; Hydrogen cyanide; L-Cysteine; 2,3-dihydroxybenzoate; Decanoate (n-C10:0); Dextrin; Diacetyl; Deoxyribose; 1-deoxy-D-xylulose; Enterochelin; Ethanesulfonate; Ethanesulfonate; Ethanol; Fe2+; Iron (Fe3+); Fe(III)dicitrate; Ferric 2,3-dihydroxybenzoylserine; Ferrypyoverdine P putida KT2440 specific; Fe-enterobactin; Folate; Formate; D-Fructose; L-fuculose; Sn-Glycero-3-phosphocholine; Sn-Glycero-3-phospho-1-inositol; Glycerophosphoserine; Beta D-Galactose; D-Galactose; D-Galactarate; D-Galactonate; D Galactarate; Galactomannan(n=4 repeat units mannose, alpha-1,4 man); Galactomannan(n=6 repeat units mannose, alpha-1,4 man); D-Glucosamine; D-Glucose; Glucomannan (n=4 repeat units, glc beta-1,4 man); Glucomannan (n=6 repeat units, glc beta-1,4 man); D-Glucuronate; L-Glutamine; Gly asn L; D-Glyceraldehyde; Glycine betaine; Glycerol 2-phosphate; Glycerol 3-phosphate; Glycerol; Glycolate; Glycylphenylalanine; Guanine; Hydrogen; H2O; Hydrogen sulfide; H+; Bicarbonate; Hexanesulfonate; L-Histidine; L-Homoserine; Hexanoate (n-C6:0); Hypoxanthine; Isobutyrate; L-Isoleucine; Indole; Myo-Inositol; Isethionic acid; Isethionate; Potassium; L-Lactate; Lactose; L-Leucine; L-Lysine; L-Lyxose; D-Malate; L-Malate; Maltose; Maltohexaose; Maltotriose; Maltotetraose; D-Mannose; Mannobiose (beta-1,4); Mannotetraose; Melibiose; Methanol; D-Methionine; L-Methionine; L methionine R oxide; L Methionine S oxide; Magnesium; Manganese; D-Mannitol; Molybdate; Methanesulfonate; Nitrous oxide; Ammonium; Nitrite; Nitrate; Nitric oxide; O2.

Boundary reactions, extracellular space, both ways: Oxaloacetate; Octanoate (n-C8:0); Ornithine; Orotate; Oxalate; Protoheme; Phosphate; Propionate (n-C3:0); 1-Propanol; L-Proline; L-Prolinylglycine; Pentanoate; Putrescine; Pyridoxal; Pyridoxine; Pyoverdine P putida specific; Pyruvate; Raffinose; Ribitol; D-Ribose; L-Rhamnose; Salmochelin-S2-Fe-III; Salmochelin-S4; Salmochelin-S4-Fe-III; Salmochelin-SX; D-Sorbitol; Selenate; Shikimate; Selenite; Sulfite; Sulfate; Spermidine; Sucrose; Sulfoacetate; Sulfoacetate; Taurine; Thiocyanate; Thiamin; L-Threonine; Toluene; Trehalose; L-Tryptophan; Thiosulfate; L-Tyrosine; Urea; L-Valine; D-Xylose; Zinc.